Lactobacillus plantarum subsp. plantarum ST-III (Tjmoutinho/Lactobacillus): Glycerolipid metabolism
Organism: Lactiplantibacillus plantarum subsp. plantarum
3 reactions and 8 genes.
The model file names no subsystems; reactions are grouped by the subsystem or pathway that their identifiers have in BiGG, VMH, KEGG or MetaCyc, so a group may be only a fragment of its pathway.

1. ATP:glycerol 3-phosphotransferase, EC 2.7.1.30
   ATP + Glycerol <=> ADP + H+ + Glycerol-3-phosphate  (cytosol)
   Genes: 889932_._4_._peg_._318 or 889932_._4_._peg_._657

2. Glycerol:NAD+ oxidoreductase, EC 1.1.1.-, 1.1.1.1, 1.1.1.21
   NAD + Glycerol <=> NADH + H+ + D-Glyceraldehyde  (cytosol)
   Genes: 889932_._4_._peg_._1355 or 889932_._4_._peg_._2404 or 889932_._4_._peg_._2558 or 889932_._4_._peg_._280 or 889932_._4_._peg_._3060

3. propane-1,3-diol:NAD+ 1-oxidoreductase, EC 1.1.1.202
   NAD + 1,3-Propanediol <=> NADH + H+ + 3-Hydroxypropanal  (cytosol)
   Genes: 889932_._4_._peg_._2557 or 889932_._4_._peg_._2557

Genes: 889932_._4_._peg_._318, 889932_._4_._peg_._657, 889932_._4_._peg_._1355, 889932_._4_._peg_._2404, 889932_._4_._peg_._2558, 889932_._4_._peg_._280, 889932_._4_._peg_._3060, 889932_._4_._peg_._2557